Valine, leucine, and isoleucine metabolism in an organism or community that the file does not name
Subsystem of fuc101 (y1zh2/the-GEM-of-Kosakonia), a genome-scale metabolic model of an organism or community that the file does not name. It holds 20 reactions and 22 genes.
The model file names no subsystems; reactions are grouped by the subsystem or pathway that their identifiers have in BiGG, VMH, KEGG or MetaCyc, so a group may be only a fragment of its pathway.

- 2 Isobutyryl-CoA + O2 → 2 2-Methylprop-2-enoyl-CoA + 2 H2O in the cytosol. Acyl CoA dehydrogenase  isobutyryl CoA (EC 1.3.99.2), no gene assigned. MetaNetX MNXR95362.
- (R)-2,3-Dihydroxy-3-methylbutanoate → 3-Methyl-2-oxobutanoate + H2O in the cytosol. Dihydroxy-acid dehydratase (2,3-dihydroxy-3-methylbutanoate) (EC 4.2.1.9), encoded by orf04162. Rhea 24809, 24810; KEGG R04441; MetaNetX MNXR97358.
- 3-Methyl-2-oxobutanoate + Acetyl-CoA + H2O → 3-Carboxy-3-hydroxy-4-methylpentanoate + Coenzyme A + H+ in the cytosol. 2-isopropylmalate synthase (EC 2.3.3.13), encoded by orf03127 or orf03604. Rhea 21524, 21525; KEGG R01213; MetaNetX MNXR100879.
- 2-Isopropylmaleate + H2O ⇌ 3-Carboxy-3-hydroxy-4-methylpentanoate in the cytosol. 2-isopropylmalate hydratase (EC 4.2.1.33), encoded by orf03606 or (orf03606 and orf03607). Rhea 16293, 16294; KEGG R03968; MetaNetX MNXR100826.
- 2-Oxoglutarate + L-Valine ⇌ 3-Methyl-2-oxobutanoate + L-Glutamate in the cytosol. Valine transaminase (EC 2.6.1.42, 2.6.1.6), encoded by orf04163. Rhea 24813, 24814; KEGG R01214; MetaNetX MNXR96230.
- 3-Methyl-2-oxobutanoate + L-Alanine → Pyruvate + L-Valine in the cytosol. Valine-pyruvate aminotransferase (EC 2.6.1.66), encoded by orf00136 or orf03719. Rhea 22912, 22913; KEGG R01215; MetaNetX MNXR105217.
- 2-Oxobutanoate + H+ + Pyruvate → (S)-2-Aceto-2-hydroxybutanoate + CO2 in the cytosol. 2-aceto-2-hydroxybutanoate synthase (EC 2.2.1.6), encoded by orf00641 or (orf00028 and orf00029) or (orf03601 and orf03602) or (orf04164 and orf04165). Rhea 27654, 27655; KEGG R08648; MetaNetX MNXR95260.
- (S)-2-Aceto-2-hydroxybutanoate + H+ + Nicotinamide adenine dinucleotide phosphate - reduced ⇌ (R)-2,3-Dihydroxy-3-methylpentanoate + Nicotinamide adenine dinucleotide phosphate in the cytosol. Ketol-acid reductoisomerase (2-Acetolactate) (EC 1.1.1.86), encoded by orf04159. Rhea 13493, 13494; MetaNetX MNXR100902.
- (R)-2,3-Dihydroxy-3-methylpentanoate → (S)-3-Methyl-2-oxopentanoate + H2O in the cytosol. Dihydroxy-acid dehydratase (2,3-dihydroxy-3-methylpentanoate) (EC 4.2.1.9), encoded by orf04162. Rhea 27694, 27695; KEGG R05070; MetaNetX MNXR97359.
- 2-Oxoglutarate + L-Isoleucine ⇌ (S)-3-Methyl-2-oxopentanoate + L-Glutamate in the cytosol. Isoleucine transaminase (EC 2.6.1.42), encoded by orf04163. Rhea 24801, 24802; KEGG R02199; MetaNetX MNXR96228.
- 4-Methyl-2-oxopentanoate + L-Glutamate → 2-Oxoglutarate + L-Leucine in the cytosol. Leucine transaminase (irreversible) (EC 2.6.1.42, 2.6.1.6, 2.6.1.67), encoded by orf04004 or orf04163. Rhea 18321, 18322; KEGG R01090; MetaNetX MNXR96229.
- H+ + 2 Pyruvate → (S)-2-Acetolactate + CO2 in the cytosol. Acetolactate synthase (EC 2.2.1.6), encoded by orf00641 or (orf00028 and orf00029) or (orf03601 and orf03602) or (orf04164 and orf04165). Rhea 25249, 25250; KEGG R00226; MetaNetX MNXR95271.
- (R)-2,3-Dihydroxy-3-methylbutanoate + Nicotinamide adenine dinucleotide phosphate ⇌ (S)-2-Acetolactate + H+ + Nicotinamide adenine dinucleotide phosphate - reduced in the cytosol. Ketol-acid reductoisomerase (2,3-dihydroxy-3-methylbutanoate) (EC 1.1.1.383, 1.1.1.86), encoded by orf04159. Rhea 22068, 22069; KEGG R04439; MetaNetX MNXR97523.
- 3-Hydroxy-2-methylpropanoate + Nicotinamide adenine dinucleotide → H+ + (S)-Methylmalonate semialdehyde + Nicotinamide adenine dinucleotide - reduced in the cytosol. 3-hydroxyisobutyrate dehydrogenase (EC 1.1.1.35), no gene assigned. MetaNetX MNXR100633.
- 3-Carboxy-2-hydroxy-4-methylpentanoate + Nicotinamide adenine dinucleotide → 3-Carboxy-4-methyl-2-oxopentanoate + H+ + Nicotinamide adenine dinucleotide - reduced in the cytosol. 3-isopropylmalate dehydrogenase (EC 1.1.1.85), encoded by orf03605. Rhea 10892, 10893; KEGG R04426; MetaNetX MNXR100878.
- 3-Carboxy-4-methyl-2-oxopentanoate + H+ → 4-Methyl-2-oxopentanoate + CO2 in the cytosol. 2-Oxo-4-methyl-3-carboxypentanoate decarboxylation (EC 1.1.1.85), encoded by orf03605 (can also be spontaneous). Rhea 25078, 25079; KEGG R01652; MetaNetX MNXR102180.
- 3-Carboxy-2-hydroxy-4-methylpentanoate ⇌ 2-Isopropylmaleate + H2O in the cytosol. 3-isopropylmalate dehydratase (EC 4.2.1.33), encoded by orf03606 or (orf03606 and orf03607). Rhea 10676, 10677; KEGG R04001; MetaNetX MNXR100827.
- 2-Methyl-3-oxopropanoate + Coenzyme A + Nicotinamide adenine dinucleotide → CO2 + Nicotinamide adenine dinucleotide - reduced + Propanoyl-CoA in the cytosol. Methylmalonate semialdehyde dehydrogenase (EC 1.2.1.27), no gene assigned. KEGG R00922; MetaNetX MNXR101662.
- L-Threonine → 2-Oxobutanoate + Ammonium in the cytosol. L-threonine deaminase (EC 4.3.1.19), encoded by orf01271 or orf01873 or orf03469 or orf04161. Rhea 22108, 22109; KEGG R00996; MetaNetX MNXR104714.
- 2-Oxobutanoate + Hydroxy ethyl Thiamin diphosphate → (S)-2-Aceto-2-hydroxybutanoate + Thiamine diphosphate in the cytosol. Isoleucine biosynthesi step i, encoded by (orf00028 and orf00029) or (orf03601 and orf03602) or (orf04164 and orf04165). MetaNetX MNXR105294.

Genes: orf00641, orf00028, orf00029, orf03601, orf03602, orf04164, orf04165, orf04162, orf04163, orf03605, orf03606, orf03607, orf03127, orf03604, orf04159, orf04004, orf01271, orf01873, orf03469, orf04161, orf00136, orf03719